SRR9220104.asm1 (Gibbons-Lab/2021_microbiome_course_data), a genome-scale metabolic model of an organism or community that the file does not name: subsystems with one or two reactions
The model file names no subsystems; reactions are grouped by the subsystem or pathway that their identifiers have in BiGG, VMH, KEGG or MetaCyc, so a group may be only a fragment of its pathway.

Alternate Carbon
- H+ + L-Lactaldehyde + NADPH ⇌ 1,3-Propanediol + NADP+ in the cytosol. 1,3-propanediol dehydrogenase, encoded by k141_605_129.
- D-Mannose ⇌ D-Glucose in the cytosol. Manose epimerase, encoded by k141_710_27.

Pantothenate and CoA biosynthesis
- 2-Dehydropantoate ⇌ 3-Methyl-2-oxobutanoate + Formaldehyde in the cytosol. 2-dehydropantoate formaldehyde-lyase (3-methyl-2-oxobutanoate-forming) (EC 2.1.2.11, 4.1.2.12), encoded by k141_251_281.
- Beta-Alanine + ATP + (R)-Pantoate → AMP + H+ + (R)-Pantothenate + Diphosphate in the cytosol. Pantoate---beta-alanine ligase (EC 6.3.2.1), encoded by k141_251_280.

Ubiquinone and other terpenoid-quinone biosynthesis
- 2-Oxoglutarate + H+ + Isochorismate ⇌ 2-Succinyl-6-hydroxy-2,4-cyclohexadiene-1-carboxylate + CO2 + Pyruvate in the cytosol. 2 succinyl 6 hydroxy 2 4 cyclohexadiene 1 carboxylate synthase (EC 2.2.1.9, 2.5.1.64, 4.1.1.71, 4.1.3.-, 4.2.99.20), encoded by k141_441_425.
- All-trans-Heptaprenyl diphosphate + Isopentenyl diphosphate → All-trans-Octaprenyl diphosphate + Diphosphate in the cytosol. R05611, encoded by k141_605_296.

Alanine, aspartate and glutamate metabolism
- 2-Oxoglutarate + Beta-Alanine ⇌ L-Glutamate + Malonate semialdehyde in the cytosol. 3-Aminopropanoate 2-oxoglutarate aminotransferase, encoded by k141_440_120 or k141_656_159.

Benzoate degradation
- CoA + 3-Oxoadipyl-CoA → Acetyl-CoA + Succinyl-CoA in the cytosol. 3-oxoadipyl-CoA thiolase (EC 2.3.1.16, 2.3.1.174), encoded by k141_440_54 or k141_536_65.
- 4-Carboxymuconolactone + H+ → 5-Oxo-4,5-dihydrofuran-2-acetate + CO2 in the cytosol. 4 carboxymuconolactone decarboxylase (EC 4.1.1.44), no gene assigned.

Urea cycle and metabolism of amino groups
- 4-Aminobutanal + H2O + NADP+ ⇌ 4-Aminobutanoate + 2 H+ + NADPH in the cytosol. 4-Aminobutyraldehyde:NAD+ oxidoreductase (EC 1.2.1.3), encoded by k141_374_35 or k141_442_42.

Cofactor and Prosthetic Group Biosynthesis, Thiamine Metabolism
- 4-Hydroxy-benzyl alcohol + NAD+ ⇌ 4-Hydroxybenzaldehyde + H+ + NADH in the cytosol. 4 hydroxy benzyl alcohol dehydrogenase, no gene assigned.

penicillin breakdown
- 6 Aminopenicillanic acid [extracellular space] ⇌ 6 Aminopenicillanic acid [periplasm]. 6 aminopenicillanic acid transport via outer membrane porin, encoded by k141_107_266 or k141_440_75 or k141_441_251 or k141_441_379.
- Penicillin G C16H18N2O4S [extracellular space] ⇌ Penicillin G C16H18N2O4S [periplasm]. Penicillin transport via outer membrane porin, encoded by k141_107_266 or k141_440_75 or k141_441_251 or k141_441_379.

PHB byosynthesis
- Acetoacetyl-CoA + H+ + NADPH ⇌ (R)-3-Hydroxybutyryl-CoA + NADP+ in the cytosol. Acetoacetyl CoA reductase (EC 1.1.1.36), encoded by k141_751_36.

Aminosugars metabolism
- N-Acetyl-D-glucosamine 6-phosphate ⇌ N-Acetyl-D-glucosamine 1-phosphate in the cytosol. Phosphoacetylglucosamine mutase (EC 5.4.2.3), encoded by k141_605_285.

Amino acid metabolism: Valine, Leucine and Isoleucine biosynthesis
- 2-(alpha-Hydroxyethyl)thiamine diphosphate + Pyruvate → (S)-2-Acetolactate + Thiamine diphosphate in the cytosol. Acetolactate synthase (step 2), encoded by k141_251_227 or k141_251_228 or k141_251_261.

Alternate Carbon, Butanediol Metabolism
- R Acetoin + CoA + NAD+ → Acetaldehyde + Acetyl-CoA + H+ + NADH in the cytosol. Acetoin dehydrogenase, encoded by k141_251_263 or k141_521_143.

Vitamins & Cofactor Biosynthesis
- Adenosyl cobinamide + H2O ⇌ Adenosyl-cobyric acid + 1-Aminopropan-2-ol in the cytosol. MNXR85327 (EC 3.5.1.90), no gene assigned.

Thiamine metabolism
- 5-amino-1-(5-phospho-D-ribosyl)imidazole + 2 H+ → 4-Amino-5-hydroxymethyl-2-methylpyrimidine + Glycolaldehyde + Phosphate in the cytosol. 4 amino 5 hydroxymethyl 2 methylpyrimidine synthetase, encoded by k141_324_15.
- L-Cysteine + 1-deoxy-D-xylulose + Oxidized ferredoxin + L-Tyrosine → 4-Hydroxy-benzyl alcohol + 4-Methyl-5-(2-hydroxyethyl)-thiazole + CO2 + Reduced ferredoxin + H2O + 2 H+ + Ammonium + Pyruvate in the cytosol. Thiazole synthesis from xylulose, encoded by k141_324_11.

Coenzymes and prosthetic groups
- 5-amino-1-(5-phospho-D-ribosyl)imidazole + H2O → 4-Amino-5-hydroxymethyl-2-methylpyrimidine + Glycolaldehyde + 0.5 O2 + Phosphate in the cytosol. 4 amino 5 hydroxymethyl 2 methylpyrimidine synthetase, encoded by k141_324_15.
- Dethiobiotin + 2 Sulfur → Biotin + Hydrogen sulfide in the cytosol. Biotin synthase (EC 2.8.1.6), encoded by k141_442_600.

IMP Biosynthesis
- 5-amino-1-(5-phospho-D-ribosyl)imidazole + CO2 ⇌ 5-amino-1-(5-phospho-D-ribosyl)imidazole-4-carboxylate + H+ in the cytosol. Phosphoribosylaminoimidazole carboxylase (EC 4.1.1.21), encoded by k141_521_20 or (k141_521_19 and k141_521_20).

Stickland Reaction
- (S)-3-Methyl-2-oxopentanoate + L-Glutamate ⇌ 2-Oxoglutarate + L-Isoleucine in the cytosol. Branched-chain-amino-acid transaminase, encoded by k141_464_78.
- 2-Oxoglutarate + D-Alanine ⇌ D-Glutamate + Pyruvate in the cytosol. D-alanine transaminase (EC 2.6.1.21), encoded by k141_441_505 or k141_464_78.

Ubiquinone Biosynthesis
- 2-Demethylmenaquinone 8 + S-Adenosyl-L-methionine + H+ → S-Adenosyl-L-homocysteine + Menaquinol 8 in the cytosol. S-adenosylmethione:2-demthylmenaquinone methyltransferase (menaquinone 8), encoded by k141_464_16.

beta-Alanine metabolism
- L-Carnosine + H2O → Beta-Alanine + L-Histidine in the cytosol. Nalpha-(beta-alanyl)-L-histidine hydrolase IR, encoded by k141_107_270.
- Beta-Alanine + Pyruvate ⇌ L-Alanine + Malonate semialdehyde in the cytosol. B alanine pyruvate aminotransferase (EC 2.6.1.18), encoded by k141_442_601.

Cofactor and Prosthetic Group Biosynthesis, Pantothenate and CoA Biosynthesis
- ATP + H+ + Pantetheine 4'-phosphate → Dephospho-CoA + Diphosphate in the cytosol. ATP:pantetheine-4'-phosphate adenylyltransferase (EC 2.7.7.3), encoded by k141_374_78.

Urea cycle/amino group metabolism
- L-Arginine + H2O → Ornithine + Urea in the cytosol. Arginase (EC 3.5.3.1), encoded by k141_605_42.

ARG transport
- L-Arginine [extracellular space] + Ornithine [cytosol] ⇌ L-Arginine [cytosol] + Ornithine [extracellular space]. Arginine/ornithine antiporter, encoded by k141_31_104.

Alternate Carbon and Nitrogen source, Ectoine Metabolism
- L-2,4-Diaminobutanoate + 2-Oxoglutarate + H+ ⇌ L-Aspartate 4-semialdehyde + L-Glutamate in the cytosol. DABA aminotransferase, encoded by k141_440_120.
- L-Aspartate 4-semialdehyde + H2O + NADP+ → L-Aspartate + 2 H+ + NADPH in the cytosol. L aspartate semialdehyde dehydrogenase  NADP, encoded by k141_656_160.

ROS Detoxification
- 2 Hydrogen peroxide → 2 H2O + O2 in the cytosol. Catalase (EC 1.11.1.21, 1.11.1.6), encoded by k141_442_28 or k141_710_95.
- 2 H+ + 2 Superoxide anion → Hydrogen peroxide + O2 in the cytosol. Superoxide dismutase (EC 1.15.1.1), encoded by k141_31_51 or k141_710_58.

Glycerolipid Synthesis
- CDP-Diacylglycerol Hp specific + H2O → CMP + 2 H+ + Phosphatidic acid Hp specific in the cytosol. CDAPPA HP (EC 3.6.1.26), encoded by k141_710_68.
- CTP + H+ + Phosphatidic acid Hp specific ⇌ CDP-Diacylglycerol Hp specific + Diphosphate in the cytosol. DASYN HP (EC 2.7.7.41), encoded by k141_440_48.

Carbon metabolism
- Carbon monoxide + 2 Oxidized ferredoxin + H2O ⇌ CO2 + 2 Reduced ferredoxin + 2 H+ in the cytosol. MNXR26399, encoded by k141_536_31 and k141_536_33.

Sulfite metabolism
- Hydrogen cyanide + Thiosulfate → H+ + Sulfite + Thiocyanate in the cytosol. Cyanide sulfurtransferase (EC 2.8.1.1), encoded by k141_335_97 or k141_442_53 or k141_510_67 or k141_656_153.
- Mercaptopyruvate + Sulfite → Pyruvate + Thiosulfate in the cytosol. 3-Mercaptopyruvate:Cyanide Sulfurtransferase, encoded by k141_442_53.

Aromatic Compounds Degradation, Phenylacetyl CoA Catabolom
- 2 Ferricytochrome c C42H52FeN8O6S2 [cytosol] + Reduced pyrroloquinoline-quinone [periplasm] → 2 Ferrocytochrome c C42H53FeN8O6S2 [cytosol] + Pyrroloquinoline-quinone [periplasm]. Cytochrome c reductase  pqq dependent, no gene assigned.
- Phenylethyl alcohol + Pyrroloquinoline-quinone + H+ → Phenylacetaldehyde + Reduced pyrroloquinoline-quinone in the periplasm. PhenylethylalcoholPQQ oxidoreductase, encoded by k141_251_271.

UTP/CTP de novo Synthesis
- (S)-Dihydroorotate + Menaquinone 6 → Menaquinol 6 + Orotate in the cytosol. DHORD3 (EC 1.3.3.1), encoded by k141_441_235.

Phenylacetyl-CoA pathway
- 1,2-Dihydroxy-1,2-dihydrophenylacetyl-CoA + CoA + 2 H2O → (3S)-3-Hydroxyadipyl-CoA + Acetyl-CoA + Hydrogen + H+ in the cytosol. 1,2-Dihydroxy-1,2-dihydrophenylacetyl-CoA Hydratase/Isomerase/Ketothiolase complex, encoded by k141_440_54 and k141_440_57 and k141_440_64.
- (3S)-3-Hydroxyadipyl-CoA → Hydrogen + 3-Oxoadipyl-CoA in the cytosol. 3-hydroxyadipyl-CoA dehydrogenase, encoded by k141_440_56 and k141_440_58.

Methionine Salvage
- 2,3-diketo-5-methylthio-1-phosphopentane + H2O → 1,2-Dihydroxy-5-(methylthio)pent-1-en-3-one + Phosphate in the cytosol. Enolase-phosphatase E1 (EC 3.1.3.77), no gene assigned.

Methane metabolism
- Formate + NAD+ → CO2 + NADH in the cytosol. Formate dehydrogenase (EC 1.2.1.2), encoded by k141_107_180 or k141_31_121 or k141_31_181 or k141_510_102 or k141_751_221 or (k141_31_181 and k141_710_45) or (k141_710_40 and k141_710_41 and k141_710_42 and k141_710_43).

Photosynthesis
- 2 Reduced ferredoxin + H+ + NADP+ ⇌ 2 Oxidized ferredoxin + NADPH in the cytosol. Ferredoxin---NADP+ reductase (EC 1.18.1.2), encoded by k141_521_141 or (k141_441_233 and k141_521_141).

Cholesterol metabolism
- Farnesyl diphosphate + Isopentenyl diphosphate → Geranylgeranyl diphosphate + Diphosphate in the cytosol. Farnesyltranstransferase (EC 2.5.1.29), encoded by k141_107_76 or k141_251_319 or k141_605_296.

Putative Transporters
- D-Glucarate [extracellular space] + H+ [extracellular space] → D-Glucarate [cytosol] + H+ [cytosol]. D-glucarate transport via proton symport, reversible, encoded by k141_656_33.
- 4-Aminobutanoate [cytosol] + L-Glutamate [extracellular space] ⇌ 4-Aminobutanoate [extracellular space] + L-Glutamate [cytosol]. 4-aminobutyrate/glutamate antiport, encoded by k141_106_2.

Glucan Metabolism
- Beta-1,3/1,4-glucan (Barley, n=4, Glc beta1->3,4 Glc) + 3 H2O → 4 D-Glucose in the cytosol. Glucan hydrolysis by beta-1,4- and beta-1,3 glucosidase, encoded by k141_442_449.
- Beta-1,3/1,4-glucan (Barley, n=6, Glc beta1->3,4 Glc) + 5 H2O → 6 D-Glucose in the cytosol. Glucan hydrolysis by beta-1,4- and beta-1,3 glucosidase, encoded by k141_442_449.

Calvin cycle/Pentose phosphate pathway
- (R)-S-Lactoylglutathione ⇌ Reduced glutathione + Methylglyoxal in the cytosol. Glyoxalase I; Ni-dependent (EC 4.4.1.5), encoded by k141_31_56.

Hydrogen production
- H+ + NADPH ⇌ Hydrogen + NADP+ in the cytosol. Bidirectional [NiFe] Hydrogenase (EC 1.12.1.3, 1.12.1.5), encoded by k141_441_208 and k141_441_440.

Teichoic acid biosynthesis
- All trans Hexaprenyl diphosphate + Isopentenyl diphosphate → All-trans-Heptaprenyl diphosphate + Diphosphate in the cytosol. Trans-hexaprenyltranstransferase (EC 2.5.1.-), encoded by k141_605_296.

Citrate cycle (TCA cycle)
- Isocitrate + NAD+ ⇌ 2-Oxoglutarate + CO2 + NADH in the cytosol. Isocitrate dehydrogenase (NAD) (EC 1.1.1.286, 1.1.1.41), encoded by k141_441_60.

Fatty acid elongation
- Acetyl-CoA + 20 H+ + 7 Malonyl CoA + 14 NADPH → 7 CO2 + 8 CoA + 6 H2O + Hexadecanoate (n-C16:0) + 14 NADP+ in the cytosol. B-ketoacyl synthetase (palmitate, n-C16:0) (EC 2.3.1.41, 2.3.1.85), encoded by (k141_441_101 and k141_441_105) or (k141_440_134 and k141_441_101 and k141_441_103 and k141_441_104) or (k141_251_326 and k141_31_89 and k141_441_101 and k141_441_103 and k141_441_104 and k141_441_105).

Laminarine Metabolism
- H2O + Laminaribiose → 2 D-Glucose in the cytosol. Laminaribiase, encoded by k141_442_449.

Membrane Metabolism
- ATP + (R)-3-Hydroxybutanoate + 2 L-Lysine + 2 NADP+ + 3.5 O2 + Octanoyl-CoA (n-C8:0CoA) + Salicylate + L-Serine → ADP + Carboxymycobactin T (R=8 carbon, final carbon is carboxyl group) + CO2 + CoA + 5 H2O + 2 H+ + 2 NADPH + Phosphate in the cytosol. MCBTS3, encoded by k141_521_53 and k141_521_61.

Cofactor and Prosthetic Group Biosynthesis, Terpenoid backbone biosynthesis
- 2-C-methyl-D-erythritol 4-phosphate + CTP + H+ → 4-(cytidine 5'-diphospho)-2-C-methyl-D-erythritol + Diphosphate in the cytosol. 2-C-methyl-D-erythritol 4-phosphate cytidylyltransferase, encoded by k141_656_77.

1 2 Propanediol Catabolism
- CoA + NAD+ + Propanal → H+ + NADH + Propanoyl-CoA in the cytosol. Methylmalonate-semialdehyde dehydrogenase (propanol) (EC 1.2.1.87), encoded by k141_107_138 or k141_510_139.

Inositol Metabolism
- CoA + Malonate semialdehyde + NAD+ → Acetyl-CoA + CO2 + NADH in the cytosol. Methylmalonate-semialdehyde dehydrogenase (malonic semialdehyde) (EC 1.2.1.18, 1.2.1.27), encoded by k141_510_139.

Mannitol Metabolism
- D-Mannitol + NAD+ → D-Fructose + H+ + NADH in the cytosol. Mannitol dehydrogenase (fructose) (EC 1.1.1.11, 1.1.1.67), encoded by k141_251_111.
- D-Mannitol + NAD+ ⇌ H+ + D-Mannose + NADH in the cytosol. Mannitol dehydrogenase (EC 1.1.1.255), encoded by k141_251_111.

Cofactor biosynthesis: Folate biosynthesis
- 2 H+ + 5,10-Methylenetetrahydrofolate + NADPH → 5-Methyltetrahydrofolate + NADP+ in the cytosol. 5, 10 methylenetetrahydrofolate reductase NADPH (EC 1.5.1.20), encoded by k141_751_315.

Nitrite metabolism
- Reduced ferredoxin + 2 H+ + Nitrate → Oxidized ferredoxin + H2O + Nitrite in the cytosol. NAR_syn_2, encoded by k141_31_121.
- Nitrate + Reduced thioredoxin → H2O + Nitrite + Oxidized thioredoxin in the cytosol. NTRARz, encoded by k141_521_73.

Other
- H+ + Ammonia ⇌ Ammonium in the cytosol. Ammomnium proton dissociation, spontaneous (no gene).

NO3 transport
- Nitrate [extracellular space] ⇌ Nitrate [cytosol]. Nitrate transport, extracellular, encoded by k141_251_100 or k141_757_9.

Biomass and maintenance functions
- ATP + H2O → ADP + H+ + Phosphate in the cytosol. Nucleoside-triphosphatase (ATP) (EC 3.6.1.15, 3.6.1.3, 3.6.1.5, 3.6.1.8, 3.6.3.1, 3.6.3.10, 3.6.3.11, 3.6.3.12, 3.6.3.14, 3.6.3.15, 3.6.3.16, 3.6.3.17, 3.6.3.18, 3.6.3.19, 3.6.3.2, 3.6.3.20, 3.6.3.21, 3.6.3.22, 3.6.3.23, 3.6.3.24, 3.6.3.25, 3.6.3.26, 3.6.3.27, 3.6.3.28, 3.6.3.29, 3.6.3.3, 3.6.3.30, 3.6.3.31, 3.6.3.32, 3.6.3.33, 3.6.3.34, 3.6.3.35, 3.6.3.36, 3.6.3.37, 3.6.3.38, 3.6.3.39, 3.6.3.4, 3.6.3.40, 3.6.3.41, 3.6.3.42, 3.6.3.43, 3.6.3.44, 3.6.3.46, 3.6.3.47, 3.6.3.48, 3.6.3.49, 3.6.3.5, 3.6.3.50, 3.6.3.51, 3.6.3.52, 3.6.3.53, 3.6.3.54, 3.6.3.6, 3.6.3.7, 3.6.3.8, 3.6.3.9, 3.6.4.1, 3.6.4.10, 3.6.4.11, 3.6.4.12, 3.6.4.13, 3.6.4.2, 3.6.4.3, 3.6.4.4, 3.6.4.5, 3.6.4.6, 3.6.4.7, 3.6.4.8, 3.6.4.9), encoded by k141_521_117 or k141_751_125.
- ATP + H2O → ADP + H+ + Phosphate in the cytosol. ATP maintenance requirement (EC 3.6.1.15, 3.6.1.3, 3.6.1.5), no gene assigned.

Porphyrin and chlorophyll metabolism
- Dihydrosirohydrochlorin + NADP+ → H+ + NADPH + Sirohydrochlorin in the cytosol. PC2DHG, encoded by k141_335_154.

Gluconeogenesis
- H+ + Lipoamide + Pyruvate → S-Acetyldihydrolipoamide + CO2 in the cytosol. Pyruvate dehydrogenase (lipoamide) (EC 1.2.4.1), encoded by k141_251_261 or (k141_251_261 and k141_469_23) or (k141_107_187 and k141_251_261 and k141_469_23).
- S-Acetyldihydrolipoamide + CoA ⇌ Acetyl-CoA + Dihydrolipoamide in the cytosol. Pyruvate dehydrogenase (dihydrolipoamide) reversible (EC 2.3.1.12, 2.3.1.168), encoded by k141_251_262 or k141_469_23.

Pyruvate metabolism/TCA Reactions
- Bicarbonate + Phosphoenolpyruvate → Oxaloacetate + Phosphate in the cytosol. Phosphoenolpyruvate carboxylase, encoded by k141_757_15.

Glyoxylate Biosynthesis
- L 1 Pyrroline 3 hydroxy 5 carboxylate + H2O + H+ ⇌ L 4 Hydroxyglutamate semialdehyde in the cytosol. PHCHGS, no gene assigned.

Aromatic Compounds Degradation, Homogentisate pathway
- O2 + L-Phenylalanine + Tetrahydromonapterin → Dihydromonapterin + H2O + L-Tyrosine in the cytosol. L Phenylalanine tetrahydrobiopterinoxygen oxidoreductase  Tetrahydromonapterin, no gene assigned.

Phosphonate and phosphate metabolism
- H2O + NAD+ + Phosphonate ⇌ 3 H+ + NADH + Phosphate in the cytosol. PHNO, encoded by k141_751_205 or k141_751_206.

CoA Biosynthesis
- D-4'-Phosphopantothenate + ATP + L-Cysteine → N-((R)-4-Phosphopantothenoyl)-L-cysteine + AMP + H+ + Diphosphate in the cytosol. 4'-Phosphopantothenate:L-cysteine ligase (EC 6.3.2.5), encoded by k141_374_83.

Translation
- Alpha-D-Ribose 5-phosphate + Uracil → H2O + Pseudouridine 5 phosphate in the cytosol. Pseudouridylate synthase, encoded by k141_441_110 or k141_656_195.

Vitamin B6 metabolism
- O2 + Pyridoxine → Hydrogen peroxide + Pyridoxal in the cytosol. Pyridoxine oxidase (EC 1.1.3.12, 1.4.3.5), encoded by k141_107_181.
- H+ + NADPH + Pyridoxal → NADP+ + Pyridoxine in the cytosol. Pyridoxine:NADP+ 4-oxidoreductase (EC 1.1.1.65), encoded by k141_107_78 or k141_442_68.

Raffinose Metabolism
- H2O + Raffinose → D-Fructose + Melibiose in the cytosol. Raffinose hydrolyzing enzyme (EC 3.2.1.26), encoded by k141_441_506.

superoxide radicals degradation
- 2 H+ + 2 Superoxide anion → Hydrogen peroxide + O2 in the periplasm. Superoxide dismutase (EC 1.15.1.1), encoded by k141_31_61.

FUM transport
- Fumarate [extracellular space] + Succinate [cytosol] ⇌ Fumarate [cytosol] + Succinate [extracellular space]. Succinate:fumarate antiporter, encoded by k141_751_150.

Sulfur Cysteine and methionine metabolism
- 6 Reduced ferredoxin + 8 H+ + Sulfite → 6 Oxidized ferredoxin + 3 H2O + Hydrogen sulfide in the cytosol. Ferredoxin-sulfite reductase (EC 1.8.7.1), encoded by k141_656_59.

Aminosugar metabolism
- H2O + UDP-N-acetyl-D-glucosamine ⇌ N-Acetyl-D-mannosamine + H+ + UDP in the cytosol. UDP-N-acetyl-D-glucosamine 2-epimerase (Hydrolysis) (EC 3.2.1.183, 5.1.3.14, 5.1.3.7), encoded by k141_439_2 or k141_464_63.
- UDP-N-acetyl-D-glucosamine ⇌ UDP-N-acetyl-D-galactosamine in the cytosol. UDP-N-acetylglucosamine 4-epimerase (EC 5.1.3.2, 5.1.3.7), encoded by k141_439_2 or k141_442_616.

UREA CYCLE
- H2O + 2 H+ + Urea → CO2 + 2 Ammonium in the cytosol. Urease (EC 3.5.1.5), encoded by k141_656_98.